Fatty acid synthesis in Salmonella enterica subsp enterica serovar Enteritidis str CDC 2010K 1018
Subsystem of AGORA2 Salmonella enterica subsp enterica serovar Enteritidis str CDC 2010K 1018, a genome-scale metabolic model of Salmonella enterica subsp enterica serovar Enteritidis str CDC 2010K 1018, version 2.01. It holds 127 reactions and 8 genes.

1. 10-methyl-trans-undec-2-enoyl-ACPNAD+ oxidoreductase (A-specific) (EAR10M11x), EC 1.3.1.9
   10-methyl-trans-undec-2-enoyl-ACP + H+ + NADH -> 10-methyl-undecanoyl-ACP + NAD+  (cytosol)
   Genes: SEEE1018_RS35375
   MetaNetX MNXR27722

2. 10-methyl-undecanoyl-ACPmalonyl-[acyl-carrier-protein] C-acyltransferase (decarboxylating) (3OAS10M11), EC 2.3.1.41
   10-methyl-undecanoyl-ACP + H+ + Malonyl-[acyl-carrier protein] -> 12-methyl-3-oxo-tridecanoyl-ACP + acyl carrier protein + CO2  (cytosol)
   Genes: SEEE1018_RS32770 and SEEE1018_RS32790
   MetaNetX MNXR47572

3. 12-methyl-3-oxo-tridecanoyl-ACPNADP+ oxidoreductase (3OAR12M13), EC 1.1.1.100
   12-methyl-3-oxo-tridecanoyl-ACP + H+ + NADPH <-> 12-methyl-3-hydroxy-tridecanoyl-ACP + NADP+  (cytosol)
   Genes: SEEE1018_RS32780
   MetaNetX MNXR27700

4. Fatty-acyl-ACP synthase (n-C14:0ACP), reversed (FAS140ACPrev)
   acyl carrier protein + CO2 + H2O + Myristoyl-ACP (n-C14:0ACP) + 2 NADP+ -> Dodecanoyl-ACP (n-C12:0ACP) + 3 H+ + Malonyl-[acyl-carrier protein] + 2 NADPH  (cytosol)
   MetaNetX MNXR55397

5. 3-oxoacyl-[acyl-carrier-protein] synthase (n-C14:0) (3OAS140), EC 2.3.1.41
   Dodecanoyl-ACP (n-C12:0ACP) + H+ + Malonyl-[acyl-carrier protein] -> 3-Oxotetradecanoyl-[acyl-carrier protein] + acyl carrier protein + CO2  (cytosol)
   Genes: (SEEE1018_RS32770 and SEEE1018_RS32790) or SEEE1018_RS39620
   MetaNetX MNXR81382

6. 3-oxoacyl-[acyl-carrier-protein] reductase (n-C14:0) (3OAR140), EC 1.1.1.100
   3-Oxotetradecanoyl-[acyl-carrier protein] + H+ + NADPH <-> (R)-3-Hydroxytetradecanoyl-[acyl-carrier protein] + NADP+  (cytosol)
   Genes: SEEE1018_RS32780
   MetaNetX MNXR68185

7. 3-hydroxyacyl-[acyl-carrier-protein] dehydratase (n-C14:0) (3HAD140), EC 4.2.1.59
   (R)-3-Hydroxytetradecanoyl-[acyl-carrier protein] -> H2O + trans-Tetradec-2-enoyl-[acyl-carrier protein]  (cytosol)
   MetaNetX MNXR68170

8. enoyl-[acyl-carrier-protein] reductase (NADH) (n-C14:0) (EAR140x), EC 1.3.1.9
   H+ + NADH + trans-Tetradec-2-enoyl-[acyl-carrier protein] -> Myristoyl-ACP (n-C14:0ACP) + NAD+  (cytosol)
   Genes: SEEE1018_RS35375
   MetaNetX MNXR68773

9. 3-oxoacyl-[acyl-carrier-protein] synthase (n-C16:0) (3OAS160), EC 2.3.1.41
   H+ + Malonyl-[acyl-carrier protein] + Myristoyl-ACP (n-C14:0ACP) -> 3-Oxohexadecanoyl-[acyl-carrier protein] + acyl carrier protein + CO2  (cytosol)
   Genes: (SEEE1018_RS32790 and SEEE1018_RS32770) or SEEE1018_RS39620
   MetaNetX MNXR81383

10. 3-oxoacyl-[acyl-carrier-protein] reductase (n-C16:0) (3OAR160), EC 1.1.1.100
   3-Oxohexadecanoyl-[acyl-carrier protein] + H+ + NADPH <-> R-3-hydroxypalmitoyl-[acyl-carrier protein] + NADP+  (cytosol)
   Genes: SEEE1018_RS32780
   MetaNetX MNXR68186

11. 3-hydroxyacyl-[acyl-carrier-protein] dehydratase (n-C16:0) (3HAD160), EC 4.2.1.59
   R-3-hydroxypalmitoyl-[acyl-carrier protein] -> H2O + trans-Hexadec-2-enoyl-[acyl-carrier protein]  (cytosol)
   MetaNetX MNXR68172

12. enoyl-[acyl-carrier-protein] reductase (NADH) (n-C16:0) (EAR160x), EC 1.3.1.9
   H+ + NADH + trans-Hexadec-2-enoyl-[acyl-carrier protein] -> NAD+ + Palmitoyl-ACP (n-C16:0ACP)  (cytosol)
   Genes: SEEE1018_RS35375
   MetaNetX MNXR74372

13. 3-oxoacyl-[acyl-carrier-protein] synthase (n-C18:0) (3OAS180), EC 2.3.1.41
   H+ + Malonyl-[acyl-carrier protein] + Palmitoyl-ACP (n-C16:0ACP) -> 3-Oxooctadecanoyl-[acyl-carrier protein] + acyl carrier protein + CO2  (cytosol)
   Genes: SEEE1018_RS32770 and SEEE1018_RS32790
   MetaNetX MNXR79893

14. 3-oxoacyl-[acyl-carrier-protein] reductase (n-C18:0) (3OAR180), EC 1.1.1.100
   3-Oxooctadecanoyl-[acyl-carrier protein] + H+ + NADPH <-> (R)-3-Hydroxyoctadecanoyl-[acyl-carrier protein] + NADP+  (cytosol)
   Genes: SEEE1018_RS32780
   MetaNetX MNXR27735

15. 3-hydroxyacyl-[acyl-carrier-protein] dehydratase (n-C18:0) (3HAD180), EC 4.2.1.59
   (R)-3-Hydroxyoctadecanoyl-[acyl-carrier protein] -> H2O + trans-octadec-2-enoyl-[acyl-carrier protein]  (cytosol)
   MetaNetX MNXR27736

16. enoyl-[acyl-carrier-protein] reductase (NADH) (n-C18:0) (EAR180x), EC 1.3.1.9
   H+ + NADH + trans-octadec-2-enoyl-[acyl-carrier protein] -> NAD+ + Octadecanoyl-ACP (n-C18:0ACP)  (cytosol)
   Genes: SEEE1018_RS35375
   MetaNetX MNXR27738

17. 3-oxoacyl-[acyl-carrier-protein] synthase (n-C10:0) (3OAS100), EC 2.3.1.41
   H+ + Malonyl-[acyl-carrier protein] + Octanoyl-ACP (n-C8:0ACP) -> 3-Oxodecanoyl-[acyl-carrier protein] + acyl carrier protein + CO2  (cytosol)
   Genes: (SEEE1018_RS32770 and SEEE1018_RS32790) or SEEE1018_RS39620
   MetaNetX MNXR81380

18. 3-oxoacyl-[acyl-carrier-protein] reductase (n-C10:0) (3OAR100), EC 1.1.1.100
   3-Oxodecanoyl-[acyl-carrier protein] + H+ + NADPH <-> (R)-3-Hydroxydecanoyl-[acyl-carrier protein] + NADP+  (cytosol)
   Genes: SEEE1018_RS32780
   MetaNetX MNXR68183

19. 3-hydroxyacyl-[acyl-carrier-protein] dehydratase (n-C10:0) (3HAD100), EC 4.2.1.59
   (R)-3-Hydroxydecanoyl-[acyl-carrier protein] -> H2O + trans-Dec-2-enoyl-[acyl-carrier protein]  (cytosol)
   MetaNetX MNXR68167

20. enoyl-[acyl-carrier-protein] reductase (NADH) (n-C10:0) (EAR100x), EC 1.3.1.9
   H+ + NADH + trans-Dec-2-enoyl-[acyl-carrier protein] -> Decanoyl-ACP (n-C10:0ACP) + NAD+  (cytosol)
   Genes: SEEE1018_RS35375
   MetaNetX MNXR68768

21. 3-oxoacyl-[acyl-carrier-protein] synthase (n-C12:0) (3OAS120), EC 2.3.1.41
   Decanoyl-ACP (n-C10:0ACP) + H+ + Malonyl-[acyl-carrier protein] -> 3-Oxododecanoyl-[acyl-carrier protein] + acyl carrier protein + CO2  (cytosol)
   Genes: (SEEE1018_RS32790 and SEEE1018_RS32770) or SEEE1018_RS39620
   MetaNetX MNXR81381

22. 3-oxoacyl-[acyl-carrier-protein] reductase (n-C12:0) (3OAR120), EC 1.1.1.100
   3-Oxododecanoyl-[acyl-carrier protein] + H+ + NADPH <-> (R)-3-Hydroxydodecanoyl-[acyl-carrier protein] + NADP+  (cytosol)
   Genes: SEEE1018_RS32780
   MetaNetX MNXR68184

23. 3-hydroxyacyl-[acyl-carrier-protein] dehydratase (n-C12:0) (3HAD120), EC 4.2.1.59
   (R)-3-Hydroxydodecanoyl-[acyl-carrier protein] -> H2O + trans-Dodec-2-enoyl-[acyl-carrier protein]  (cytosol)
   MetaNetX MNXR68168

24. enoyl-[acyl-carrier-protein] reductase (NADH) (n-C12:0) (EAR120x), EC 1.3.1.9
   H+ + NADH + trans-Dodec-2-enoyl-[acyl-carrier protein] -> Dodecanoyl-ACP (n-C12:0ACP) + NAD+  (cytosol)
   Genes: SEEE1018_RS35375
   MetaNetX MNXR68770

25. 10-methyl-dodecanoyl-ACPmalonyl-[acyl-carrier-protein] C-acyltransferase (decarboxylating) (3OAS10M12), EC 2.3.1.41
   10-methyl-dodecanoyl-ACP + H+ + Malonyl-[acyl-carrier protein] -> 12-methyl-3-oxo-tetra-decanoyl-ACP + acyl carrier protein + CO2  (cytosol)
   Genes: SEEE1018_RS32790 and SEEE1018_RS32770
   MetaNetX MNXR47558

26. 12-methyl-3-oxo-tetra-decanoyl-ACPNADP+ oxidoreductase (3OAR12M14), EC 1.1.1.100
   12-methyl-3-oxo-tetra-decanoyl-ACP + H+ + NADPH <-> 12-methyl-3-hydroxy-tetra-decanoyl-ACP + NADP+  (cytosol)
   Genes: SEEE1018_RS32780
   MetaNetX MNXR27650

27. 12-methyl-3-hydroxy-tetra-decanoyl-ACP hydro-lyase (3HAD12M14), EC 4.2.1.59
   12-methyl-3-hydroxy-tetra-decanoyl-ACP -> 12-methyl-trans-tetra-dec-2-enoyl-ACP + H2O  (cytosol)
   MetaNetX MNXR27651

28. 12-methyl-trans-tetra-dec-2-enoyl-ACPNAD+ oxidoreductase (A-specific) (EAR12M14x), EC 1.3.1.9
   12-methyl-trans-tetra-dec-2-enoyl-ACP + H+ + NADH -> 12-methyl-tetra-decanoyl-ACP + NAD+  (cytosol)
   Genes: SEEE1018_RS35375
   MetaNetX MNXR27711

29. 12-methyl-tetra-decanoyl-ACPmalonyl-[acyl-carrier-protein] C-acyltransferase (decarboxylating) (3OAS12M14), EC 2.3.1.41
   12-methyl-tetra-decanoyl-ACP + H+ + Malonyl-[acyl-carrier protein] -> 14-methyl-3-oxo-hexa-decanoyl-ACP + acyl carrier protein + CO2  (cytosol)
   Genes: SEEE1018_RS32770 and SEEE1018_RS32790
   MetaNetX MNXR47559

30. 14-methyl-3-oxo-hexa-decanoyl-ACPNADP+ oxidoreductase (3OAR14M16), EC 1.1.1.100
   14-methyl-3-oxo-hexa-decanoyl-ACP + H+ + NADPH <-> 14-methyl-3-hydroxy-hexa-decanoyl-ACP + NADP+  (cytosol)
   Genes: SEEE1018_RS32780
   MetaNetX MNXR27654

31. 14-methyl-3-hydroxy-hexa-decanoyl-ACP hydro-lyase (3HAD14M16), EC 4.2.1.59
   14-methyl-3-hydroxy-hexa-decanoyl-ACP -> 14-methyl-trans-hexa-dec-2-enoyl-ACP + H2O  (cytosol)
   MetaNetX MNXR27655

32. 14-methyl-trans-hexa-dec-2-enoyl-ACPNAD+ oxidoreductase (A-specific) (EAR14M16x), EC 1.3.1.9
   14-methyl-trans-hexa-dec-2-enoyl-ACP + H+ + NADH -> 14-methyl-hexa-decanoyl-ACP + NAD+  (cytosol)
   Genes: SEEE1018_RS35375
   MetaNetX MNXR27712

33. 11-methyl-dodecanoyl-ACPmalonyl-[acyl-carrier-protein] C-acyltransferase (decarboxylating) (3OAS11M12), EC 2.3.1.41
   11-methyl-dodecanoyl-ACP + H+ + Malonyl-[acyl-carrier protein] -> 13-methyl-3-oxo-tetra-decanoyl-ACP + acyl carrier protein + CO2  (cytosol)
   Genes: SEEE1018_RS32770 and SEEE1018_RS32790
   MetaNetX MNXR47565

34. 13-methyl-3-oxo-tetra-decanoyl-ACPNADP+ oxidoreductase (3OAR13M14), EC 1.1.1.100
   13-methyl-3-oxo-tetra-decanoyl-ACP + H+ + NADPH <-> 13-methyl-3-hydroxy-tetra-decanoyl-ACP + NADP+  (cytosol)
   Genes: SEEE1018_RS32780
   MetaNetX MNXR27675

35. 13-methyl-3-hydroxy-tetra-decanoyl-ACP hydro-lyase (3HAD13M14), EC 4.2.1.59
   13-methyl-3-hydroxy-tetra-decanoyl-ACP -> 13-methyl-trans-tetra-dec-2-enoyl-ACP + H2O  (cytosol)
   MetaNetX MNXR27676

36. 13-methyl-trans-tetra-dec-2-enoyl-ACPNAD+ oxidoreductase (A-specific) (EAR13M14x), EC 1.3.1.9
   13-methyl-trans-tetra-dec-2-enoyl-ACP + H+ + NADH -> 13-methyl-tetra-decanoyl-ACP + NAD+  (cytosol)
   Genes: SEEE1018_RS35375
   MetaNetX MNXR27717

37. 13-methyl-tetra-decanoyl-ACPmalonyl-[acyl-carrier-protein] C-acyltransferase (decarboxylating) (3OAS13M14), EC 2.3.1.41
   13-methyl-tetra-decanoyl-ACP + H+ + Malonyl-[acyl-carrier protein] -> 15-methyl-3-oxo-hexa-decanoyl-ACP + acyl carrier protein + CO2  (cytosol)
   Genes: SEEE1018_RS32770 and SEEE1018_RS32790
   MetaNetX MNXR47566

38. 15-methyl-3-oxo-hexa-decanoyl-ACPNADP+ oxidoreductase (3OAR15M16), EC 1.1.1.100
   15-methyl-3-oxo-hexa-decanoyl-ACP + H+ + NADPH <-> 15-methyl-3-hydroxy-hexa-decanoyl-ACP + NADP+  (cytosol)
   Genes: SEEE1018_RS32780
   MetaNetX MNXR27679

39. 15-methyl-3-hydroxy-hexa-decanoyl-ACP hydro-lyase (3HAD15M16), EC 4.2.1.59
   15-methyl-3-hydroxy-hexa-decanoyl-ACP -> 15-methyl-trans-hexa-dec-2-enoyl-ACP + H2O  (cytosol)
   MetaNetX MNXR27680

40. 15-methyl-trans-hexa-dec-2-enoyl-ACPNAD+ oxidoreductase (A-specific) (EAR15M16x), EC 1.3.1.9
   15-methyl-trans-hexa-dec-2-enoyl-ACP + H+ + NADH -> 15-methyl-hexa-decanoyl-ACP + NAD+  (cytosol)
   Genes: SEEE1018_RS35375
   MetaNetX MNXR27718

41. 12-methyl-tridecanoyl-ACPmalonyl-[acyl-carrier-protein] C-acyltransferase (decarboxylating) (3OAS12M13), EC 2.3.1.41
   12-methyl-tridecanoyl-ACP + H+ + Malonyl-[acyl-carrier protein] -> 14-methyl-3-oxo-pentadecanoyl-ACP + acyl carrier protein + CO2  (cytosol)
   Genes: SEEE1018_RS32790 and SEEE1018_RS32770
   MetaNetX MNXR47573

42. 14-methyl-3-oxo-pentadecanoyl-ACPNADP+ oxidoreductase (3OAR14M15), EC 1.1.1.100
   14-methyl-3-oxo-pentadecanoyl-ACP + H+ + NADPH <-> 14-methyl-3-hydroxy-pentadecanoyl-ACP + NADP+  (cytosol)
   Genes: SEEE1018_RS32780
   MetaNetX MNXR27704

43. 2-methylpropionyl-ACPmalonyl-[acyl-carrier-protein] C-acyltransferase (decarboxylating) (3OAS2M3), EC 2.3.1.41
   2-methylpropionyl-ACP,isobutyryl-ACP + H+ + Malonyl-[acyl-carrier protein] -> 4-methyl-3-oxo-pentanoyl-ACP + acyl carrier protein + CO2  (cytosol)
   Genes: SEEE1018_RS32790 and SEEE1018_RS32770
   MetaNetX MNXR47568

44. 4-methyl-3-oxo-pentanoyl-ACPNADP+ oxidoreductase (3OAR4M5), EC 1.1.1.100
   4-methyl-3-oxo-pentanoyl-ACP + H+ + NADPH <-> 4-methyl-3-hydroxy-pentanoyl-ACP + NADP+  (cytosol)
   Genes: SEEE1018_RS32780
   MetaNetX MNXR27684

45. 3-methylbutanoyl-ACPmalonyl-[acyl-carrier-protein] C-acyltransferase (decarboxylating) (3OAS3M4), EC 2.3.1.41
   3-methylbutanoyl-ACP,isovaleryl-ACP + H+ + Malonyl-[acyl-carrier protein] -> 5-methyl-3-oxo-hexanoyl-ACP + acyl carrier protein + CO2  (cytosol)
   Genes: SEEE1018_RS32770 and SEEE1018_RS32790
   MetaNetX MNXR47561

46. 5-methyl-3-oxo-hexanoyl-ACPNADP+ oxidoreductase (3OAR5M6), EC 1.1.1.100
   5-methyl-3-oxo-hexanoyl-ACP + H+ + NADPH <-> 5-methyl-3-hydroxy-hexanoyl-ACP + NADP+  (cytosol)
   Genes: SEEE1018_RS32780
   MetaNetX MNXR27659

47. 5-methyl-3-hydroxy-hexanoyl-ACP hydro-lyase (3HAD5M6), EC 4.2.1.59
   5-methyl-3-hydroxy-hexanoyl-ACP -> 5-methyl-trans-hex-2-enoyl-ACP + H2O  (cytosol)
   MetaNetX MNXR27660

48. 5-methyl-trans-hex-2-enoyl-ACPNAD+ oxidoreductase (A-specific) (EAR5M6x), EC 1.3.1.9
   5-methyl-trans-hex-2-enoyl-ACP + H+ + NADH -> 5-methyl-hexanoyl-ACP + NAD+  (cytosol)
   Genes: SEEE1018_RS35375
   MetaNetX MNXR27713

49. 5-methyl-hexanoyl-ACPmalonyl-[acyl-carrier-protein] C-acyltransferase (decarboxylating) (3OAS5M6), EC 2.3.1.41
   5-methyl-hexanoyl-ACP + H+ + Malonyl-[acyl-carrier protein] -> 7-methyl-3-oxo-octanoyl-ACP + acyl carrier protein + CO2  (cytosol)
   Genes: SEEE1018_RS32790 and SEEE1018_RS32770
   MetaNetX MNXR47562

50. 7-methyl-3-oxo-octanoyl-ACPNADP+ oxidoreductase (3OAR7M8), EC 1.1.1.100
   7-methyl-3-oxo-octanoyl-ACP + H+ + NADPH <-> 7-methyl-3-hydroxy-octanoyl-ACP + NADP+  (cytosol)
   Genes: SEEE1018_RS32780
   MetaNetX MNXR27663

51. 7-methyl-3-hydroxy-octanoyl-ACP hydro-lyase (3HAD7M8), EC 4.2.1.59
   7-methyl-3-hydroxy-octanoyl-ACP -> 7-methyl-trans-oct-2-enoyl-ACP + H2O  (cytosol)
   MetaNetX MNXR27664

52. 7-methyl-trans-oct-2-enoyl-ACPNAD+ oxidoreductase (A-specific) (EAR7M8x), EC 1.3.1.9
   7-methyl-trans-oct-2-enoyl-ACP + H+ + NADH -> 7-methyl-octanoyl-ACP + NAD+  (cytosol)
   Genes: SEEE1018_RS35375
   MetaNetX MNXR27714

53. 7-methyl-octanoyl-ACPmalonyl-[acyl-carrier-protein] C-acyltransferase (decarboxylating) (3OAS7M8), EC 2.3.1.41
   7-methyl-octanoyl-ACP + H+ + Malonyl-[acyl-carrier protein] -> 9-methyl-3-oxo-decanoyl-ACP + acyl carrier protein + CO2  (cytosol)
   Genes: SEEE1018_RS32790 and SEEE1018_RS32770
   MetaNetX MNXR47563

54. 9-methyl-3-oxo-decanoyl-ACPNADP+ oxidoreductase (3OAR9M10), EC 1.1.1.100
   9-methyl-3-oxo-decanoyl-ACP + H+ + NADPH <-> 9-methyl-3-hydroxy-decanoyl-ACP + NADP+  (cytosol)
   Genes: SEEE1018_RS32780
   MetaNetX MNXR27667

55. 9-methyl-3-hydroxy-decanoyl-ACP hydro-lyase (3HAD9M10), EC 4.2.1.59
   9-methyl-3-hydroxy-decanoyl-ACP -> 9-methyl-trans-dec-2-enoyl-ACP + H2O  (cytosol)
   MetaNetX MNXR27668

56. 9-methyl-trans-dec-2-enoyl-ACPNAD+ oxidoreductase (A-specific) (EAR9M10x), EC 1.3.1.9
   9-methyl-trans-dec-2-enoyl-ACP + H+ + NADH -> 9-methyl-decanoyl-ACP + NAD+  (cytosol)
   Genes: SEEE1018_RS35375
   MetaNetX MNXR27715

57. 9-methyl-decanoyl-ACPmalonyl-[acyl-carrier-protein] C-acyltransferase (decarboxylating) (3OAS9M10), EC 2.3.1.41
   9-methyl-decanoyl-ACP + H+ + Malonyl-[acyl-carrier protein] -> 11-methyl-3-oxo-dodecanoyl-ACP + acyl carrier protein + CO2  (cytosol)
   Genes: SEEE1018_RS32770 and SEEE1018_RS32790
   MetaNetX MNXR47564

58. 11-methyl-3-oxo-dodecanoyl-ACPNADP+ oxidoreductase (3OAR11M12), EC 1.1.1.100
   11-methyl-3-oxo-dodecanoyl-ACP + H+ + NADPH <-> 11-methyl-3-hydroxy-dodecanoyl-ACP + NADP+  (cytosol)
   Genes: SEEE1018_RS32780
   MetaNetX MNXR27671

59. 11-methyl-3-hydroxy-dodecanoyl-ACP hydro-lyase (3HAD11M12), EC 4.2.1.59
   11-methyl-3-hydroxy-dodecanoyl-ACP -> 11-methyl-trans-dodec-2-enoyl-ACP + H2O  (cytosol)
   MetaNetX MNXR27672

60. 11-methyl-trans-dodec-2-enoyl-ACPNAD+ oxidoreductase (A-specific) (EAR11M12x), EC 1.3.1.9
   11-methyl-trans-dodec-2-enoyl-ACP + H+ + NADH -> 11-methyl-dodecanoyl-ACP + NAD+  (cytosol)
   Genes: SEEE1018_RS35375
   MetaNetX MNXR27716

61. 4-methyl-3-oxo-hexanoyl-ACPmalonyl-[acyl-carrier-protein] C-acyltransferase (decarboxylating) (3OAS4M3O6), EC 2.3.1.41
   2-methylbutanoyl-ACP,2-methylbutyryl-ACP + H+ + Malonyl-[acyl-carrier protein] -> 4-methyl-3-oxo-hexanoyl-ACP + acyl carrier protein + CO2  (cytosol)
   Genes: SEEE1018_RS32790 and SEEE1018_RS32770
   MetaNetX MNXR47554

62. 4-methyl-3-oxo-hexanoyl-ACPNADP+ oxidoreductase (3OAR4M6), EC 1.1.1.100
   4-methyl-3-oxo-hexanoyl-ACP + H+ + NADPH <-> 4-methyl-3-hydroxy-hexanoyl-ACP + NADP+  (cytosol)
   Genes: SEEE1018_RS32780
   MetaNetX MNXR27634

63. 4-methyl-3-hydroxy-hexanoyl-ACP hydro-lyase (3HAD4M6), EC 4.2.1.59
   4-methyl-3-hydroxy-hexanoyl-ACP -> 4-methyl-trans-hex-2-enoyl-ACP + H2O  (cytosol)
   MetaNetX MNXR27635

64. 4-methyl-trans-hex-2-enoyl-ACPNAD+ oxidoreductase (A-specific) (EAR4M6x), EC 1.3.1.9
   4-methyl-trans-hex-2-enoyl-ACP + H+ + NADH -> 4-methyl-hexanoyl-ACP + NAD+  (cytosol)
   Genes: SEEE1018_RS35375
   MetaNetX MNXR27707

65. 4-methyl-hexanoyl-ACPmalonyl-[acyl-carrier-protein] C-acyltransferase (decarboxylating) (3OAS4M6), EC 2.3.1.41
   4-methyl-hexanoyl-ACP + H+ + Malonyl-[acyl-carrier protein] -> 6-methyl-3-oxo-octanoyl-ACP + acyl carrier protein + CO2  (cytosol)
   Genes: SEEE1018_RS32770 and SEEE1018_RS32790
   MetaNetX MNXR47555

66. 6-methyl-3-oxo-octanoyl-ACPNADP+ oxidoreductase (3OAR6M8), EC 1.1.1.100
   6-methyl-3-oxo-octanoyl-ACP + H+ + NADPH <-> 6-methyl-3-hydroxy-octanoyl-ACP + NADP+  (cytosol)
   Genes: SEEE1018_RS32780
   MetaNetX MNXR27638

67. 6-methyl-3-hydroxy-octanoyl-ACP hydro-lyase (3HAD6M8), EC 4.2.1.59
   6-methyl-3-hydroxy-octanoyl-ACP -> 6-methyl-trans-oct-2-enoyl-ACP + H2O  (cytosol)
   MetaNetX MNXR27639

68. 6-methyl-trans-oct-2-enoyl-ACPNAD+ oxidoreductase (A-specific) (EAR6M8x), EC 1.3.1.9
   6-methyl-trans-oct-2-enoyl-ACP + H+ + NADH -> 6-methyl-octanoyl-ACP + NAD+  (cytosol)
   Genes: SEEE1018_RS35375
   MetaNetX MNXR27708

69. 6-methyl-octanoyl-ACPmalonyl-[acyl-carrier-protein] C-acyltransferase (decarboxylating) (3OAS6M8), EC 2.3.1.41
   6-methyl-octanoyl-ACP + H+ + Malonyl-[acyl-carrier protein] -> 8-methyl-3-oxo-decanoyl-ACP + acyl carrier protein + CO2  (cytosol)
   Genes: SEEE1018_RS32790 and SEEE1018_RS32770
   MetaNetX MNXR47556

70. 8-methyl-3-oxo-decanoyl-ACPNADP+ oxidoreductase (3OAR8M10), EC 1.1.1.100
   8-methyl-3-oxo-decanoyl-ACP + H+ + NADPH <-> 8-methyl-3-hydroxy-decanoyl-ACP + NADP+  (cytosol)
   Genes: SEEE1018_RS32780
   MetaNetX MNXR27642

71. 8-methyl-3-hydroxy-decanoyl-ACP hydro-lyase (3HAD8M10), EC 4.2.1.59
   8-methyl-3-hydroxy-decanoyl-ACP -> 8-methyl-trans-dec-2-enoyl-ACP + H2O  (cytosol)
   MetaNetX MNXR27643

72. 8-methyl-trans-dec-2-enoyl-ACPNAD+ oxidoreductase (A-specific) (EAR8M10x), EC 1.3.1.9
   8-methyl-trans-dec-2-enoyl-ACP + H+ + NADH -> 8-methyl-decanoyl-ACP + NAD+  (cytosol)
   Genes: SEEE1018_RS35375
   MetaNetX MNXR27709

73. 8-methyl-decanoyl-ACPmalonyl-[acyl-carrier-protein] C-acyltransferase (decarboxylating) (3OAS8M10), EC 2.3.1.41
   8-methyl-decanoyl-ACP + H+ + Malonyl-[acyl-carrier protein] -> 10-methyl-3-oxo-dodecanoyl-ACP + acyl carrier protein + CO2  (cytosol)
   Genes: SEEE1018_RS32790 and SEEE1018_RS32770
   MetaNetX MNXR47557

74. 10-methyl-3-oxo-dodecanoyl-ACPNADP+ oxidoreductase (3OAR10M12), EC 1.1.1.100
   10-methyl-3-oxo-dodecanoyl-ACP + H+ + NADPH <-> 10-methyl-3-hydroxy-dodecanoyl-ACP + NADP+  (cytosol)
   Genes: SEEE1018_RS32780
   MetaNetX MNXR27646

75. 10-methyl-3-hydroxy-dodecanoyl-ACP hydro-lyase (3HAD10M12), EC 4.2.1.59
   10-methyl-3-hydroxy-dodecanoyl-ACP -> 10-methyl-trans-dodec-2-enoyl-ACP + H2O  (cytosol)
   MetaNetX MNXR27647

76. 10-methyl-trans-dodec-2-enoyl-ACPNAD+ oxidoreductase (A-specific) (EAR10M12x), EC 1.3.1.9
   10-methyl-trans-dodec-2-enoyl-ACP + H+ + NADH -> 10-methyl-dodecanoyl-ACP + NAD+  (cytosol)
   Genes: SEEE1018_RS35375
   MetaNetX MNXR27710

77. 4-methyl-pentanoyl-ACPmalonyl-[acyl-carrier-protein] C-acyltransferase (decarboxylating) (3OAS4M5), EC 2.3.1.41
   4-methyl-pentanoyl-ACP + H+ + Malonyl-[acyl-carrier protein] -> 6-methyl-3-oxo-heptanoyl-ACP + acyl carrier protein + CO2  (cytosol)
   Genes: SEEE1018_RS32770 and SEEE1018_RS32790
   MetaNetX MNXR47569

78. 6-methyl-3-oxo-heptanoyl-ACPNADP+ oxidoreductase (3OAR6M7), EC 1.1.1.100
   6-methyl-3-oxo-heptanoyl-ACP + H+ + NADPH <-> 6-methyl-3-hydroxy-heptanoyl-ACP + NADP+  (cytosol)
   Genes: SEEE1018_RS32780
   MetaNetX MNXR27688

79. 3-oxoacyl-[acyl-carrier-protein] synthase (n-C6:0) (3OAS60), EC 2.3.1.41
   Butyryl-ACP (n-C4:0ACP) + H+ + Malonyl-[acyl-carrier protein] -> 3-Oxohexanoyl-[acyl-carrier protein] + acyl carrier protein + CO2  (cytosol)
   Genes: (SEEE1018_RS32770 and SEEE1018_RS32790) or SEEE1018_RS39620
   MetaNetX MNXR81385

80. 3-oxoacyl-[acyl-carrier-protein] reductase (n-C6:0) (3OAR60), EC 1.1.1.100
   3-Oxohexanoyl-[acyl-carrier protein] + H+ + NADPH <-> (R)-3-Hydroxyhexanoyl-[acyl-carrier protein] + NADP+  (cytosol)
   Genes: SEEE1018_RS32780
   MetaNetX MNXR68190

81. 3-hydroxyacyl-[acyl-carrier-protein] dehydratase (n-C6:0) (3HAD60), EC 4.2.1.59
   (R)-3-Hydroxyhexanoyl-[acyl-carrier protein] -> H2O + trans-Hex-2-enoyl-[acyl-carrier protein]  (cytosol)
   MetaNetX MNXR68177

82. enoyl-[acyl-carrier-protein] reductase (NADH) (n-C6:0) (EAR60x), EC 1.3.1.9
   H+ + NADH + trans-Hex-2-enoyl-[acyl-carrier protein] -> Hexanoyl-ACP (n-C6:0ACP) + NAD+  (cytosol)
   Genes: SEEE1018_RS35375
   MetaNetX MNXR68780

83. 3-oxoacyl-[acyl-carrier-protein] synthase (n-C8:0) (3OAS80), EC 2.3.1.41
   H+ + Hexanoyl-ACP (n-C6:0ACP) + Malonyl-[acyl-carrier protein] -> 3-Oxooctanoyl-[acyl-carrier protein] + acyl carrier protein + CO2  (cytosol)
   Genes: (SEEE1018_RS32790 and SEEE1018_RS32770) or SEEE1018_RS39620
   MetaNetX MNXR81386

84. 3-oxoacyl-[acyl-carrier-protein] reductase (n-C8:0) (3OAR80), EC 1.1.1.100
   3-Oxooctanoyl-[acyl-carrier protein] + H+ + NADPH <-> (R)-3-Hydroxyoctanoyl-[acyl-carrier protein] + NADP+  (cytosol)
   Genes: SEEE1018_RS32780
   MetaNetX MNXR68191

85. 3-hydroxyacyl-[acyl-carrier-protein] dehydratase (n-C8:0) (3HAD80), EC 4.2.1.59
   (R)-3-Hydroxyoctanoyl-[acyl-carrier protein] -> H2O + trans-Oct-2-enoyl-[acyl-carrier protein]  (cytosol)
   MetaNetX MNXR68178

86. enoyl-[acyl-carrier-protein] reductase (NADH) (n-C8:0) (EAR80x), EC 1.3.1.9
   H+ + NADH + trans-Oct-2-enoyl-[acyl-carrier protein] -> NAD+ + Octanoyl-ACP (n-C8:0ACP)  (cytosol)
   Genes: SEEE1018_RS35375
   MetaNetX MNXR68782

87. 6-methyl-heptanoyl-ACPmalonyl-[acyl-carrier-protein] C-acyltransferase (decarboxylating) (3OAS6M7), EC 2.3.1.41
   6-methyl-heptanoyl-ACP + H+ + Malonyl-[acyl-carrier protein] -> 8-methyl-3-oxo-nonanoyl-ACP + acyl carrier protein + CO2  (cytosol)
   Genes: SEEE1018_RS32770 and SEEE1018_RS32790
   MetaNetX MNXR47570

88. 8-methyl-3-oxo-nonanoyl-ACPNADP+ oxidoreductase (3OAR8M9), EC 1.1.1.100
   8-methyl-3-oxo-nonanoyl-ACP + H+ + NADPH <-> 8-methyl-3-hydroxy-nonanoyl-ACP + NADP+  (cytosol)
   Genes: SEEE1018_RS32780
   MetaNetX MNXR27692

89. 8-methyl-nonanoyl-ACPmalonyl-[acyl-carrier-protein] C-acyltransferase (decarboxylating) (3OAS8M9), EC 2.3.1.41
   8-methyl-nonanoyl-ACP + H+ + Malonyl-[acyl-carrier protein] -> 10-methyl-3-oxo-undecanoyl-ACP + acyl carrier protein + CO2  (cytosol)
   Genes: SEEE1018_RS32790 and SEEE1018_RS32770
   MetaNetX MNXR47571

90. 10-methyl-3-oxo-undecanoyl-ACPNADP+ oxidoreductase (3OAR10M11), EC 1.1.1.100
   10-methyl-3-oxo-undecanoyl-ACP + H+ + NADPH <-> 10-methyl-3-hydroxy-undecanoyl-ACP + NADP+  (cytosol)
   Genes: SEEE1018_RS32780
   MetaNetX MNXR27696

91. beta-ketoacyl-ACP synthase (KAS14), EC 2.3.1.41
   Acetyl-ACP + H+ + Malonyl-[acyl-carrier protein] -> acyl carrier protein + Acetoacetyl-ACP + CO2  (cytosol)
   Genes: (SEEE1018_RS32770 and SEEE1018_RS32790) or SEEE1018_RS39620
   MetaNetX MNXR83172

92. 3-oxoacyl-[acyl-carrier-protein] reductase (n-C4:0) (3OAR40), EC 1.1.1.100
   Acetoacetyl-ACP + H+ + NADPH <-> (3R)-3-Hydroxyacyl-[acyl-carrier protein] + NADP+  (cytosol)
   Genes: SEEE1018_RS32780
   MetaNetX MNXR74285

93. 3-hydroxyacyl-[acyl-carrier-protein] dehydratase (n-C4:0) (3HAD40), EC 4.2.1.59
   (3R)-3-Hydroxyacyl-[acyl-carrier protein] -> But-2-enoyl-[acyl-carrier protein] + H2O  (cytosol)
   MetaNetX MNXR71008

94. enoyl-[acyl-carrier-protein] reductase (NADH) (n-C4:0) (EAR40x), EC 1.3.1.9
   But-2-enoyl-[acyl-carrier protein] + H+ + NADH -> Butyryl-ACP (n-C4:0ACP) + NAD+  (cytosol)
   Genes: SEEE1018_RS35375

95. 12-methyl-trans-tridec-2-enoyl-ACPNAD+ oxidoreductase (A-specific) (EAR12M13x), EC 1.3.1.9
   12-methyl-trans-tridec-2-enoyl-ACP + H+ + NADH -> 12-methyl-tridecanoyl-ACP + NAD+  (cytosol)
   Genes: SEEE1018_RS35375
   MetaNetX MNXR27723

96. 14-methyl-trans-pentadec-2-enoyl-ACPNAD+ oxidoreductase (A-specific) (EAR14M15x), EC 1.3.1.9
   14-methyl-trans-pentadec-2-enoyl-ACP + H+ + NADH -> 14-methyl-pentadecanoyl-ACP + NAD+  (cytosol)
   Genes: SEEE1018_RS35375
   MetaNetX MNXR27724

97. 4-methyl-trans-pent-2-enoyl-ACPNAD+ oxidoreductase (A-specific) (EAR4M5x), EC 1.3.1.9
   4-methyl-trans-pent-2-enoyl-ACP + H+ + NADH -> 4-methyl-pentanoyl-ACP + NAD+  (cytosol)
   Genes: SEEE1018_RS35375
   MetaNetX MNXR27719

98. 6-methyl-trans-hept-2-enoyl-ACPNAD+ oxidoreductase (A-specific) (EAR6M7x), EC 1.3.1.9
   6-methyl-trans-hept-2-enoyl-ACP + H+ + NADH -> 6-methyl-heptanoyl-ACP + NAD+  (cytosol)
   Genes: SEEE1018_RS35375
   MetaNetX MNXR27720

99. 8-methyl-trans-non-2-enoyl-ACPNAD+ oxidoreductase (A-specific) (EAR8M9x), EC 1.3.1.9
   8-methyl-trans-non-2-enoyl-ACP + H+ + NADH -> 8-methyl-nonanoyl-ACP + NAD+  (cytosol)
   Genes: SEEE1018_RS35375
   MetaNetX MNXR27721

100. 3-hydroxyacyl-CoA dehydratase (3-hydroxyisobutyryl-CoA) (ECOAH12), EC 4.2.1.17
   2-Methylprop-2-enoyl-CoA + H2O -> (S)-3-Hydroxyisobutyryl-CoA  (cytosol)
   Genes: SEEE1018_RS42365 or SEEE1018_RS39570
   MetaNetX MNXR32870

101. 2-Methylprop-2-enoyl-CoA (2-Methylbut-2-enoyl-CoA) (ECOAH9), EC 4.2.1.17
   2-methylcrotonoyl-CoA(4-) + H2O <-> (2S,3S)-3-hydroxy-2-methylbutanoyl-CoA(4-)  (cytosol)
   Genes: SEEE1018_RS39570 or SEEE1018_RS42365
   MetaNetX MNXR1873

102. 3-hydroxyacyl-CoA dehydrogenase (2-Methylacetoacetyl-CoA) (HACD9), EC 1.1.1.35
   (2S,3S)-3-hydroxy-2-methylbutanoyl-CoA(4-) + NAD+ <-> 2-methylacetoacetyl-CoA(4-) + H+ + NADH  (cytosol)
   Genes: (SEEE1018_RS42365 or SEEE1018_RS39570) and unknown gene
   MetaNetX MNXR2909

103. Fatty-Acid- Coenzyme A Ligase (Tetradecanoate) (FACOAL140i), EC 6.2.1.3
   ATP + CoA + tetradecanoate (n-C14:0) -> AMP + Diphosphate + Tetradecanoyl-CoA (n-C14:0CoA)  (cytosol)
   Genes: SEEE1018_RS35950

104. C160 Fatty Acid Activation (FACOAL160i), EC 6.2.1.3
   ATP + CoA + Hexadecanoate (n-C16:0) -> AMP + Palmitoyl-CoA (n-C16:0CoA) + Diphosphate  (cytosol)
   Genes: SEEE1018_RS35950

105. Fatty-Acid- Coenzyme A Ligase (Hexadecenoate) (FACOAL161)
   ATP + CoA + Hexadecenoate (n-C16:1) <-> AMP + Hexadecenoyl-CoA (n-C16:1CoA) + Diphosphate  (cytosol)
   Genes: SEEE1018_RS35950
   MetaNetX MNXR99156

106. C180 Fatty Acid Activation (FACOAL180i), EC 6.2.1.3
   ATP + CoA + octadecanoate (n-C18:0) -> AMP + Diphosphate + Stearoyl-CoA (n-C18:0CoA)  (cytosol)
   Genes: SEEE1018_RS35950

107. C181 Fatty Acid Activation (FACOAL181i), EC 6.2.1.3
   ATP + CoA + octadecenoate (n-C18:1) -> AMP + Octadecenoyl-CoA (n-C18:1CoA) + Diphosphate  (cytosol)
   Genes: SEEE1018_RS35950

108. fatty-acid--CoA ligase (ANTEISO15) (FACOALAI15), EC 6.2.1.3
   ATP + CoA + Fatty acid (Anteiso-C15:0) <-> fa4coa,Anteiso-C15:0 CoA Anteisopentadecanoyl-CoA + AMP + Diphosphate  (cytosol)
   Genes: SEEE1018_RS35950
   MetaNetX MNXR27602

109. fatty-acid--CoA ligase (ANTEISO17) (FACOALAI17), EC 6.2.1.3
   ATP + CoA + Fatty acid (Anteiso-C17:0) <-> fa12coa,Anteiso-C17:0 CoA Anteisoheptadecanoyl-CoA + AMP + Diphosphate  (cytosol)
   Genes: SEEE1018_RS35950
   MetaNetX MNXR27605

110. fatty-acid--CoA ligase (ISO14) (FACOALI14), EC 6.2.1.3
   ATP + CoA + Fatty acid (Iso-C14:0) <-> AMP + fa1coa,Iso-C14:0 CoA Isotetradecanoyl-CoA + Diphosphate  (cytosol)
   Genes: SEEE1018_RS35950
   MetaNetX MNXR27601

111. fatty-acid--CoA ligase (ISO15) (FACOALI15), EC 6.2.1.3
   ATP + CoA + Fatty acid (Iso-C15:0) <-> AMP + fa3coa,Iso-C15:0 CoA Isopentadecanoyl-CoA + Diphosphate  (cytosol)
   Genes: SEEE1018_RS35950
   MetaNetX MNXR27603

112. fatty-acid--CoA ligase (ISO16) (FACOALI16), EC 6.2.1.3
   ATP + CoA + Fatty acid (iso-C16:0) <-> AMP + fa6coa,Iso-C16:0 CoA Isohexadecanoyl-CoA + Diphosphate  (cytosol)
   Genes: SEEE1018_RS35950
   MetaNetX MNXR27604

113. fatty-acid--CoA ligase (ISO17) (FACOALI17), EC 6.2.1.3
   ATP + CoA + Fatty acid (Iso-C17:0) <-> AMP + fa11coa, Iso-C17:0 CoA Isoheptadecanoyl-CoA + Diphosphate  (cytosol)
   Genes: SEEE1018_RS35950
   MetaNetX MNXR27606

114. 3-hydroxyacyl-CoA dehydrogenase (acetoacetyl-CoA) (HACD1), EC 1.1.1.35
   Acetoacetyl-CoA + H+ + NADH <-> (S)-3-hydroxybutanoyl-CoA(4-) + NAD+  (cytosol)
   Genes: unknown gene and (SEEE1018_RS39570 or SEEE1018_RS42365)
   MetaNetX MNXR2899

115. 3-hydroxyacyl-CoA dehydratase (3-hydroxybutanoyl-CoA) (ECOAH1), EC 4.2.1.17
   (S)-3-hydroxybutanoyl-CoA(4-) <-> crotonoyl-CoA(4-) + H2O  (cytosol)
   Genes: SEEE1018_RS39570 or SEEE1018_RS42365
   MetaNetX MNXR1863

116. 3-hydroxyacyl-CoA dehydrogenase (3-oxohexanoyl-CoA) (HACD2), EC 1.1.1.35
   3-Oxohexanoyl-CoA + H+ + NADH <-> (S)-3-Hydroxyhexanoyl-CoA + NAD+  (cytosol)
   Genes: unknown gene and (SEEE1018_RS39570 or SEEE1018_RS42365)
   MetaNetX MNXR2901

117. 3-hydroxyacyl-CoA dehydrogenase (3-oxooctanoyl-CoA) (HACD3), EC 1.1.1.35
   3-Oxooctanoyl-CoA + H+ + NADH <-> (S)-3-Hydroxyoctanoyl-CoA + NAD+  (cytosol)
   Genes: unknown gene and (SEEE1018_RS39570 or SEEE1018_RS42365)
   MetaNetX MNXR2902

118. 3-hydroxyacyl-CoA dehydratase (3-hydroxyoctanoyl-CoA) (ECOAH3), EC 4.2.1.17
   (S)-3-Hydroxyoctanoyl-CoA <-> H2O + trans-Oct-2-enoyl-CoA  (cytosol)
   Genes: SEEE1018_RS42365 or SEEE1018_RS39570
   MetaNetX MNXR1867

119. 3-hydroxyacyl-CoA dehydrogenase (3-oxodecanoyl-CoA) (HACD4), EC 1.1.1.35
   3-Oxodecanoyl-CoA + H+ + NADH <-> (S)-3-Hydroxydecanoyl-CoA + NAD+  (cytosol)
   Genes: unknown gene and (SEEE1018_RS39570 or SEEE1018_RS42365)
   MetaNetX MNXR2903

120. 3-hydroxyacyl-CoA dehydratase (3-hydroxydecanoyl-CoA) (ECOAH4), EC 4.2.1.17
   (S)-3-Hydroxydecanoyl-CoA <-> trans-Dec-2-enoyl-CoA + H2O  (cytosol)
   Genes: SEEE1018_RS42365 or SEEE1018_RS39570
   MetaNetX MNXR1868

121. 3-hydroxyacyl-CoA dehydrogenase (3-oxododecanoyl-CoA) (HACD5), EC 1.1.1.35
   3-Oxododecanoyl-CoA + H+ + NADH <-> (S)-3-Hydroxydodecanoyl-CoA + NAD+  (cytosol)
   Genes: unknown gene and (SEEE1018_RS39570 or SEEE1018_RS42365)
   MetaNetX MNXR2904

122. 3-hydroxyacyl-CoA dehydratase (3-hydroxydodecanoyl-CoA) (ECOAH5), EC 4.2.1.17
   (S)-3-Hydroxydodecanoyl-CoA <-> trans-Dodec-2-enoyl-CoA + H2O  (cytosol)
   Genes: SEEE1018_RS42365 or SEEE1018_RS39570
   MetaNetX MNXR1869

123. 3-hydroxyacyl-CoA dehydrogenase (3-oxotetradecanoyl-CoA) (HACD6), EC 1.1.1.35
   3-Oxotetradecanoyl-CoA + H+ + NADH <-> (S)-3-Hydroxytetradecanoyl-CoA + NAD+  (cytosol)
   Genes: (SEEE1018_RS42365 or SEEE1018_RS39570) and unknown gene
   MetaNetX MNXR2905

124. 3-hydroxyacyl-CoA dehydratase (3-hydroxytetradecanoyl-CoA) (ECOAH6), EC 4.2.1.17
   (S)-3-Hydroxytetradecanoyl-CoA <-> H2O + trans-Tetradec-2-enoyl-CoA  (cytosol)
   Genes: SEEE1018_RS42365 or SEEE1018_RS39570
   MetaNetX MNXR1870

125. 3-hydroxyacyl-CoA dehydrogenase (3-oxohexadecanoyl-CoA) (HACD7), EC 1.1.1.35
   3-oxopalmitoyl-CoA(4-) + H+ + NADH <-> (S)-3-Hydroxyhexadecanoyl-CoA + NAD+  (cytosol)
   Genes: (SEEE1018_RS39570 or SEEE1018_RS42365) and unknown gene
   MetaNetX MNXR2906

126. 3-hydroxyacyl-CoA dehydratase (3-hydroxyhexadecanoyl-CoA) (ECOAH7), EC 4.2.1.17
   (S)-3-Hydroxyhexadecanoyl-CoA <-> H2O + trans-Hexadec-2-enoyl-CoA  (cytosol)
   Genes: SEEE1018_RS42365 or SEEE1018_RS39570
   MetaNetX MNXR1871

127. 3-hydroxyadipyl-CoA dehydrogenase (NADH) (HADPCOADH3), EC 1.1.1.35
   (3S)-3-Hydroxyadipyl-CoA + NAD+ -> H+ + NADH + 3-Oxoadipyl-CoA  (cytosol)
   Genes: unknown gene and (SEEE1018_RS42365 or SEEE1018_RS39570)
   MetaNetX MNXR60328

Genes: SEEE1018_RS32780, SEEE1018_RS32770, SEEE1018_RS32790, SEEE1018_RS39620, SEEE1018_RS35375, SEEE1018_RS39570, SEEE1018_RS42365, SEEE1018_RS35950